A KEGG organism pathway
Organism: Klebsiella pneumoniae 30684/NJST258_2 (Prokaryotes > Bacteria > Enterobacteria > Klebsiella)
Derived from the reference map by orthology, which does not show that the pathway is active here.

Reaction sequence 1 (genes listed for only part of it)
Step 1: L-Methionine => S-Adenosyl-L-methionine. Orthophosphate + Diphosphate + S-Adenosyl-L-methionine <=> ATP + L-Methionine + H2O (R00177, EC 2.5.1.6). Catalysed by S-adenosylmethionine synthetase: KPNJ2_00888.
Step 2: S-Adenosyl-L-methionine => S-Adenosylmethioninamine. S-Adenosyl-L-methionine + H+ <=> S-Adenosylmethioninamine + CO2 (R00178, EC 4.1.1.50). Catalysed by S-adenosylmethionine decarboxylase: KPNJ2_04556.
Step 3: S-Adenosylmethioninamine => 5'-Methylthioadenosine. S-Adenosylmethioninamine + Putrescine <=> 5'-Methylthioadenosine + Spermidine (R01920, EC 2.5.1.16). Catalysed by spermidine synthase: KPNJ2_04555.
Step 4: 5'-Methylthioadenosine => 5-Methylthio-D-ribose. 5'-Methylthioadenosine + H2O <=> Adenine + 5-Methylthio-D-ribose (R01401, EC 3.2.2.9). Catalysed by adenosylhomocysteine nucleosidase: KPNJ2_04498.
Step 5: 5-Methylthio-D-ribose => S-Methyl-5-thio-D-ribose 1-phosphate. ATP + 5-Methylthio-D-ribose <=> ADP + S-Methyl-5-thio-D-ribose 1-phosphate (R04143, EC 2.7.1.100). Catalysed by 5-methylthioribose kinase: KPNJ2_03945.
Alternative to steps 4-5: 5'-Methylthioadenosine => S-Methyl-5-thio-D-ribose 1-phosphate. 5'-Methylthioadenosine + Orthophosphate <=> Adenine + S-Methyl-5-thio-D-ribose 1-phosphate (R01402, EC 2.4.2.28). Catalysed by purine-nucleoside/S-methyl-5'-thioadenosine phosphorylase / adenosine deaminase: KPNJ2_01389, KPNJ2_02307.
Step 6: S-Methyl-5-thio-D-ribose 1-phosphate <=> S-Methyl-5-thio-D-ribulose 1-phosphate (R04420, EC 5.3.1.23). Catalysed by methylthioribose-1-phosphate isomerase: KPNJ2_03944.
Step 7: S-Methyl-5-thio-D-ribulose 1-phosphate => 2,3-Diketo-5-methylthiopentyl-1-phosphate. S-Methyl-5-thio-D-ribulose 1-phosphate <=> 2,3-Diketo-5-methylthiopentyl-1-phosphate + H2O (R07392, EC 4.2.1.109). Catalysed by methylthioribulose-1-phosphate dehydratase: KPNJ2_03936.
Step 8: 2,3-Diketo-5-methylthiopentyl-1-phosphate => 2-Hydroxy-3-keto-5-methylthiopentenyl-1-phosphate. Reaction R07393. No gene is listed for this step.
Step 9: 2-Hydroxy-3-keto-5-methylthiopentenyl-1-phosphate => 1,2-Dihydroxy-5-(methylthio)pent-1-en-3-one. Reaction R07394. No gene is listed for this step.
Alternative to steps 8-9: 2,3-Diketo-5-methylthiopentyl-1-phosphate => 1,2-Dihydroxy-5-(methylthio)pent-1-en-3-one. 2,3-Diketo-5-methylthiopentyl-1-phosphate + H2O <=> 1,2-Dihydroxy-5-(methylthio)pent-1-en-3-one + Orthophosphate (R07395, EC 3.1.3.77). Catalysed by enolase-phosphatase E1: KPNJ2_03926.
Step 10: 1,2-Dihydroxy-5-(methylthio)pent-1-en-3-one => 4-Methylthio-2-oxobutanoic acid. 1,2-Dihydroxy-5-(methylthio)pent-1-en-3-one + Oxygen <=> 4-Methylthio-2-oxobutanoic acid + Formate (R07364, EC 1.13.11.54). Catalysed by 1,2-dihydroxy-3-keto-5-methylthiopentene dioxygenase: KPNJ2_03927.
Step 11: 4-Methylthio-2-oxobutanoic acid => L-Methionine. 4-Methylthio-2-oxobutanoic acid + L-Glutamate <=> L-Methionine + 2-Oxoglutarate (R07396, EC 2.6.1.57). Catalysed by aromatic-amino-acid transaminase: KPNJ2_03060, KPNJ2_05148. Alternatively: L-Glutamine + 4-Methylthio-2-oxobutanoic acid <=> 2-Oxoglutaramate + L-Methionine (R12507, EC 2.6.1.117). Catalysed by L-glutamine---4-(methylsulfanyl)-2-oxobutanoate aminotransferase: KPNJ2_03064.

Reaction sequence 2 (genes listed for only part of it)
Step 1: L-Aspartate => 4-Phospho-L-aspartate. ATP + L-Aspartate <=> ADP + 4-Phospho-L-aspartate (R00480, EC 2.7.2.4). Catalysed by aspartate kinase: KPNJ2_05179; bifunctional aspartokinase / homoserine dehydrogenase 1: KPNJ2_04694; bifunctional aspartokinase / homoserine dehydrogenase 2: KPNJ2_05317.
Step 2: 4-Phospho-L-aspartate => L-Aspartate 4-semialdehyde. L-Aspartate 4-semialdehyde + Orthophosphate + NADP+ <=> 4-Phospho-L-aspartate + NADPH + H+ (R02291, EC 1.2.1.11). Catalysed by aspartate-semialdehyde dehydrogenase: KPNJ2_00332, KPNJ2_02673.
Step 3: L-Aspartate 4-semialdehyde <=> L-Homoserine. L-Homoserine + NAD+ <=> L-Aspartate 4-semialdehyde + NADH + H+ (R01773, EC 1.1.1.3). Catalysed by bifunctional aspartokinase / homoserine dehydrogenase 1: KPNJ2_04694; bifunctional aspartokinase / homoserine dehydrogenase 2: KPNJ2_05317. Alternatively: L-Homoserine + NADP+ <=> L-Aspartate 4-semialdehyde + NADPH + H+ (R01775, EC 1.1.1.3). Catalysed by bifunctional aspartokinase / homoserine dehydrogenase 1: KPNJ2_04694; bifunctional aspartokinase / homoserine dehydrogenase 2: KPNJ2_05317.
Step 4: L-Homoserine <=> O-Succinyl-L-homoserine. Succinyl-CoA + L-Homoserine <=> CoA + O-Succinyl-L-homoserine (R01777, EC 2.3.1.46). Catalysed by homoserine O-succinyltransferase/O-acetyltransferase: KPNJ2_05199.
Step 5: O-Succinyl-L-homoserine => L-Cystathionine. O-Succinyl-L-homoserine + L-Cysteine <=> L-Cystathionine + Succinate (R03260, EC 2.5.1.48). Catalysed by cystathionine gamma-synthase: KPNJ2_05318.
Step 6: From the product of step 3: L-Homoserine => O-Phospho-L-homoserine. ATP + L-Homoserine <=> ADP + O-Phospho-L-homoserine (R01771, EC 2.7.1.39). Catalysed by homoserine kinase: KPNJ2_04693.
Step 7: O-Phospho-L-homoserine => L-Cystathionine. Reaction R13363. No gene is listed for this step.
Step 8: L-Cystathionine => L-Homocysteine. L-Cystathionine + H2O <=> L-Homocysteine + Ammonia + Pyruvate (R01286, EC 4.4.1.13). Catalysed by cysteine-S-conjugate beta-lyase: KPNJ2_00780; cysteine-S-conjugate beta-lyase: KPNJ2_02980.
Step 9: L-Homocysteine => L-Methionine. 5-Methyltetrahydrofolate + L-Homocysteine <=> Tetrahydrofolate + L-Methionine (R00946, EC 2.1.1.13). Catalysed by 5-methyltetrahydrofolate--homocysteine methyltransferase: KPNJ2_05192. Alternatively: 5-Methyltetrahydropteroyltri-L-glutamate + L-Homocysteine <=> Tetrahydropteroyltri-L-glutamate + L-Methionine (R04405, EC 2.1.1.14). Catalysed by 5-methyltetrahydropteroyltriglutamate--homocysteine methyltransferase: KPNJ2_02265, KPNJ2_05226.

Reaction sequence 3
Step 1: L-Methionine => S-Adenosyl-L-methionine. Reaction R00177 (KPNJ2_00888), as in step 1 of reaction sequence 1.
Step 2: S-Adenosyl-L-methionine => S-Adenosyl-L-homocysteine. S-Adenosyl-L-methionine + DNA cytosine <=> S-Adenosyl-L-homocysteine + 5-Methylcytosine in DNA (R04858, EC 2.1.1.37). Catalysed by DNA (cytosine-5)-methyltransferase 1: KPNJ2_01948.
Step 3: S-Adenosyl-L-homocysteine => L-Homocysteine. S-Adenosyl-L-homocysteine + H2O <=> Adenosine + L-Homocysteine (R00192, EC 3.13.2.1). Catalysed by adenosylhomocysteinase: KPNJ2_01878.
Step 4: L-Serine + L-Homocysteine => L-Cystathionine. L-Serine + L-Homocysteine <=> L-Cystathionine + H2O (R01290, EC 4.2.1.22). Catalysed by cystathionine beta-synthase: KPNJ2_00799.

Reaction sequence 4
Step 1: L-Serine <=> O-Acetyl-L-serine. L-Serine + Acetyl-CoA <=> O-Acetyl-L-serine + CoA (R00586, EC 2.3.1.30). Catalysed by serine O-acetyltransferase: KPNJ2_00166.
Step 2: O-Acetyl-L-serine + Hydrogen sulfide => L-Cysteine. O-Acetyl-L-serine + Hydrogen sulfide <=> L-Cysteine + Acetate (R00897, EC 2.5.1.47). Catalysed by cysteine synthase: KPNJ2_04234, KPNJ2_01548.

Reaction sequence 5 (genes listed for only part of it)
Step 1: L-Methionine => S-Adenosyl-L-methionine. Reaction R00177 (KPNJ2_00888), as in step 1 of reaction sequence 1.
Step 2: S-Adenosyl-L-methionine => S-Adenosyl-L-homocysteine. Reaction R10404. No gene is listed for this step.
Step 3: S-Adenosyl-L-homocysteine => S-Ribosyl-L-homocysteine. S-Adenosyl-L-homocysteine + H2O <=> S-Ribosyl-L-homocysteine + Adenine (R00194, EC 3.2.2.9). Catalysed by adenosylhomocysteine nucleosidase: KPNJ2_04498.
Step 4: S-Ribosyl-L-homocysteine => L-Homocysteine. S-Ribosyl-L-homocysteine <=> (S)-4,5-Dihydroxypentane-2,3-dione + L-Homocysteine (R01291, EC 4.4.1.21). Catalysed by S-ribosylhomocysteine lyase: KPNJ2_01250.
Step 5: L-Homocysteine => L-Cystathionine. Reaction R10305. No gene is listed for this step.
Step 6: L-Cystathionine <=> L-Cysteine. L-Cystathionine + H2O <=> L-Cysteine + Ammonia + 2-Oxobutanoate (R01001, EC 4.4.1.1). Catalysed by cystathionine gamma-lyase: KPNJ2_00798.

Further reactions
1,2-Dihydroxy-5-(methylthio)pent-1-en-3-one => 3-(Methylthio)propanoate. 1,2-Dihydroxy-5-(methylthio)pent-1-en-3-one + Oxygen <=> 3-(Methylthio)propanoate + Formate + CO (R07363, EC 1.13.11.53). Catalysed by 1,2-dihydroxy-3-keto-5-methylthiopentene dioxygenase: KPNJ2_03927.
L-Homocysteine => L-Methionine. S-Methyl-L-methionine + L-Homocysteine <=> 2 L-Methionine (R11063, EC 2.1.1.10). Catalysed by homocysteine S-methyltransferase: KPNJ2_04343.
L-Homoserine => O-Acetyl-L-homoserine. Acetyl-CoA + L-Homoserine <=> CoA + O-Acetyl-L-homoserine (R01776, EC 2.3.1.31). Catalysed by homoserine O-succinyltransferase/O-acetyltransferase: KPNJ2_05199.
O-Acetyl-L-homoserine => L-Homocysteine. O-Acetyl-L-homoserine + Thiosulfate + Thioredoxin + H+ <=> L-Homocysteine + Sulfite + Thioredoxin disulfide + Acetate (R02026). Catalysed by cystathionine gamma-synthase: KPNJ2_05318.
O-Acetyl-L-homoserine => L-Cystathionine. O-Acetyl-L-homoserine + L-Cysteine <=> L-Cystathionine + Acetate (R03217, EC 2.5.1.48). Catalysed by cystathionine gamma-synthase: KPNJ2_05318.
O-Succinyl-L-homoserine => 2-Oxobutanoate. O-Succinyl-L-homoserine + H2O <=> 2-Oxobutanoate + Succinate + Ammonia (R00999, EC 2.5.1.48). Catalysed by cystathionine gamma-synthase: KPNJ2_05318.
2-Oxobutanoate <=> (S)-2-Aminobutanoate. (S)-2-Aminobutanoate + 2-Oxoglutarate <=> 2-Oxobutanoate + L-Glutamate (R10991, EC 2.6.1.42). Catalysed by branched-chain amino acid aminotransferase: KPNJ2_05280.
(S)-2-Aminobutanoate => gamma-L-Glutamyl-L-2-aminobutyrate. ATP + L-Glutamate + (S)-2-Aminobutanoate <=> ADP + Orthophosphate + gamma-L-Glutamyl-L-2-aminobutyrate (R10993, EC 6.3.2.2). Catalysed by glutamate---cysteine ligase: KPNJ2_01249.
gamma-L-Glutamyl-L-2-aminobutyrate => Ophthalmate. ATP + gamma-L-Glutamyl-L-2-aminobutyrate + Glycine <=> ADP + Orthophosphate + Ophthalmate (R10994, EC 6.3.2.3). Catalysed by glutathione synthase: KPNJ2_00883.
O-Succinyl-L-homoserine => L-Homocysteine. O-Succinyl-L-homoserine + Hydrogen sulfide <=> L-Homocysteine + Succinate (R01288, EC 2.5.1.48). Catalysed by cystathionine gamma-synthase: KPNJ2_05318.
L-Cysteine <=> Pyruvate. L-Cysteine + H2O <=> Hydrogen sulfide + Pyruvate + Ammonia (R00782, EC 4.4.1.1, 4.4.1.13). Catalysed by cystathionine gamma-lyase: KPNJ2_00798; cysteine-S-conjugate beta-lyase: KPNJ2_00780; cysteine-S-conjugate beta-lyase: KPNJ2_02980.
3-Sulfino-L-alanine => 3-Sulfinylpyruvate. 3-Sulfino-L-alanine + 2-Oxoglutarate <=> 3-Sulfinylpyruvate + L-Glutamate (R02619, EC 2.6.1.1). Catalysed by aspartate aminotransferase: KPNJ2_03556.
Mercaptopyruvate => 3-Mercaptolactate. 3-Mercaptolactate + NAD+ <=> Mercaptopyruvate + NADH + H+ (R03104, EC 1.1.1.27). Catalysed by L-lactate dehydrogenase: KPNJ2_02835.
Mercaptopyruvate => Pyruvate. Mercaptopyruvate + Thioredoxin <=> Hydrogen sulfide + Pyruvate + Thioredoxin disulfide (R03105, EC 2.8.1.2). Catalysed by thiosulfate/3-mercaptopyruvate sulfurtransferase: KPNJ2_01454.
L-Cysteine <=> Mercaptopyruvate. L-Cysteine + 2-Oxoglutarate <=> Mercaptopyruvate + Glutamate (R00896, EC 2.6.1.1). Catalysed by aspartate aminotransferase: KPNJ2_03556.
L-Cysteate <=> 3-Sulfopyruvate. L-Cysteate + 2-Oxoglutarate <=> 3-Sulfopyruvate + L-Glutamate (R02433, EC 2.6.1.1). Catalysed by aspartate aminotransferase: KPNJ2_03556.
D-Cysteine => Pyruvate. D-Cysteine + H2O <=> Hydrogen sulfide + Ammonia + Pyruvate (R01874, EC 4.4.1.15). Catalysed by D-cysteine desulfhydrase: KPNJ2_01961.
L-Cystine => Thiocysteine. L-Cystine + H2O <=> Pyruvate + Ammonia + Thiocysteine (R02408, EC 4.4.1.1, 4.4.1.13). Catalysed by cystathionine gamma-lyase: KPNJ2_00798; cysteine-S-conjugate beta-lyase: KPNJ2_00780; cysteine-S-conjugate beta-lyase: KPNJ2_02980.
L-Serine => Dehydroalanine. L-Serine <=> Dehydroalanine + H2O (R00590, EC 4.3.1.17). Catalysed by L-serine dehydratase: KPNJ2_02060, KPNJ2_01127.
O-Phospho-L-serine <=> 3-Phosphonooxypyruvate. O-Phospho-L-serine + 2-Oxoglutarate <=> 3-Phosphonooxypyruvate + L-Glutamate (R04173, EC 2.6.1.52). Catalysed by phosphoserine aminotransferase: KPNJ2_03576.
3-Phosphonooxypyruvate <=> 3-Phospho-D-glycerate. 3-Phospho-D-glycerate + NAD+ <=> 3-Phosphonooxypyruvate + NADH + H+ (R01513, EC 1.1.1.95). Catalysed by D-3-phosphoglycerate dehydrogenase / 2-oxoglutarate reductase: KPNJ2_00922, KPNJ2_04410, KPNJ2_03934.
O-Phospho-L-serine => L-Cysteine. O-Phospho-L-serine + Hydrogen sulfide <=> L-Cysteine + Orthophosphate (R07274, EC 2.5.1.47). Catalysed by cysteine synthase: KPNJ2_04234, KPNJ2_01548.
O-Acetyl-L-serine => S-Sulfo-L-cysteine. O-Acetyl-L-serine + Thiosulfate <=> S-Sulfo-L-cysteine + Acetate (R03132, EC 2.5.1.144). Catalysed by S-sulfo-L-cysteine synthase (O-acetyl-L-serine-dependent): KPNJ2_01539.
L-Methionine S-oxide => L-Methionine. L-Methionine + Thioredoxin disulfide + H2O <=> L-Methionine S-oxide + Thioredoxin (R02025, EC 1.8.4.14). Catalysed by L-methionine (R)-S-oxide reductase: KPNJ2_02036.
(2R)-3-Sulfolactate <=> 3-Sulfopyruvate. (2R)-3-Sulfolactate + NAD+ <=> 3-Sulfopyruvate + NADH + H+ (R07136, EC 1.1.1.37). Catalysed by malate dehydrogenase: KPNJ2_00554.

Name of this pathway: Cysteine and methionine metabolism - Klebsiella pneumoniae 30684/NJST258_2
KEGG pathway kps00270
Class: Metabolism > Amino acid metabolism

Modules complete in this genome
Cysteine biosynthesis, serine => cysteine (M00021)
Methionine degradation (M00035)
Methionine salvage pathway (M00034)
Cysteine biosynthesis, homocysteine + serine => cysteine (M00338)
Methionine biosynthesis, aspartate => homoserine => methionine (M00017)
